YL45 (AGStecher/OMM12-Resource): Reactions with no subsystem (part 1 of 2)
Organism: Turicimonas muris
316 reactions and 67 genes.

1. ATP phosphohydrolase (polar-amino-acid-importing), EC 3.6.3.21
   H2O [cytosol] + ATP [cytosol] + L-Glutamate [extracellular space] -> Phosphate [cytosol] + H+ [cytosol] + ADP [cytosol] + L-Glutamate [cytosol]
   Genes: QQQ97680_1 or QQQ97866_1 or QQQ97966_1

2. GLUt2
   L-Glutamate [extracellular space] + H+ [extracellular space] <-> H+ [cytosol] + L-Glutamate [cytosol]
   Genes: QQQ95860_1 or QQQ96355_1 or QQQ96876_1 or QQQ98006_1

3. Na+/glutamate symport
   L-Glutamate [extracellular space] + Na+ [extracellular space] <-> L-Glutamate [cytosol] + Na+ [cytosol]
   Genes: QQQ95860_1 or QQQ96355_1 or QQQ96876_1 or QQQ98006_1

4. Bacterial Gram-negative biomass reaction
   34.9229 H2O + 0.00394668 TPP + 40.1655 ATP + 0.00394668 NAD + 0.00729445 Fe2+ + 0.00729445 fe3 + 0.249808 L-Glutamate + 0.249808 L-Glutamine + 0.00394668 NADP + 0.136423 UTP + 0.00394668 FAD + 0.00394668 Pyridoxal phosphate + 0.145888 L-Methionine + 0.00394668 S-Adenosyl-L-methionine + 0.00394668 CoA + 0.204842 L-Serine + 0.487625 L-Alanine + 0.203372 GTP + 0.228824 L-Aspartate + 0.581552 Glycine + 0.325749 L-Lysine + 0.228824 L-Asparagine + 0.00729445 Sulfate + 0.00394668 Riboflavin + 0.280784 L-Arginine + 0.126318 CTP + 0.0539585 L-Tryptophan + 0.175865 L-Phenylalanine + 0.130899 L-Tyrosine + 0.0869331 L-Cysteine + 0.00394668 Tetrahydrofolate + 0.00394668 10-Formyltetrahydrofolate + 0.00394668 5-Methyltetrahydrofolate + 0.240815 L-Threonine + 0.427671 L-Leucine + 0.00394668 GSH + 0.0246833 dATP + 0.00394668 Putrescine + 0.0899308 L-Histidine + 0.401691 L-Valine + 0.0254861 dGTP + 0.0246833 TTP + 0.275788 L-Isoleucine + 0.0254861 dCTP + 0.013799 Bactoprenyl diphosphate + 0.00729445 Mn2+ + 0.00729445 Zn2+ + 0.209839 L-Proline + 0.00729445 Co2+ + 0.00394668 Spermidine + 0.00394668 ACP + 0.00729445 Ca2+ + 0.00729445 Cu2+ + 0.00729445 K+ + 0.00729445 Cl- + 0.0104044 phosphatidylethanolamine dioctadecanoyl + 0.0104044 Diisoheptadecanoylphosphatidylethanolamine + 0.0104044 Dianteisoheptadecanoylphosphatidylethanolamine + 0.00729445 Mg + 0.00394668 Heme + 0.00394668 Calomide + 0.00394668 Siroheme + 0.0104044 Phosphatidylglycerol dioctadecanoyl + 0.0104044 Stearoylcardiolipin (B. subtilis) + 0.0104044 Diisoheptadecanoylphosphatidylglycerol + 0.0104044 Isoheptadecanoylcardiolipin (B. subtilis) + 0.0104044 Dianteisoheptadecanoylphosphatidylglycerol + 0.0104044 Anteisoheptadecanoylcardiolipin (B. subtilis) + 0.013799 core oligosaccharide lipid A + 0.013799 Peptidoglycan polymer (n subunits) -> 0.731928 PPi + 39.9927 Phosphate + 40 H+ + 40 ADP + 0.00394668 apo-ACP + 0.00394668 Dimethylbenzimidazole + 0.00394668 Cobinamide + 0.013799 Peptidoglycan polymer (n-1 subunits) + Biomass  (cytosol)

5. Nicotinate-nucleotide:dimethylbenzimidazole phospho-D-ribosyltransferase, EC 2.4.2.21
   Nicotinate ribonucleotide + Dimethylbenzimidazole <-> H+ + Niacin + alpha-Ribazole 5'-phosphate  (cytosol)

6. Nicotinic acid transport via proton symport (periplasm)
   H+ [extracellular space] + Niacin [extracellular space] <-> H+ [cytosol] + Niacin [cytosol]

7. alpha-ribazole 5-phosphate phosphatase, EC 3.1.3.73
   H2O + alpha-Ribazole 5'-phosphate -> Phosphate + alpha-Ribazole  (cytosol)

8. Adenosylcobalamin 5'-phosphate synthase, EC 2.7.8.26
   alpha-Ribazole + Adenosylcobinamide-GDP <-> H+ + GMP + Calomide  (cytosol)

9. ATP:cobinamide Cobeta-adenosyltransferase, EC 2.5.1.17
   ATP + Cobinamide <-> Triphosphate + Adenosyl cobinamide  (cytosol)

10. Adenosyl cobinamide kinase, EC 2.7.1.156
   ATP + Adenosyl cobinamide -> H+ + ADP + Adenosyl cobinamide phosphate  (cytosol)

11. Adenosyl cobinamide phosphate guanyltransferase, EC 2.7.7.62
   GTP + Adenosyl cobinamide phosphate <-> PPi + Adenosylcobinamide-GDP  (cytosol)

12. CoA:apo-[acyl-carrier-protein] pantetheinephosphotransferase, EC 2.7.8.7
   CoA + apo-ACP <-> H+ + Adenosine 3-5-bisphosphate + ACP  (cytosol)

13. Adenosine 3',5'-bisphosphate 3'-phosphohydrolase, EC 3.1.3.7
   H2O + Adenosine 3-5-bisphosphate -> Phosphate + AMP  (cytosol)

14. 1-tetradecanoyl-sn-glycerol 3-phosphate O-acyltransferase (n-C14:0), EC 2.3.1.51
   H+ + Myristoyl-ACP + 1-tetradecanoyl-sn-glycerol 3-phosphate <-> ACP + 1,2-ditetradecanoyl-sn-glycerol 3-phosphate  (cytosol)

15. Peptidoglycan subunit synthesis
   Undecaprenyl-diphospho-N-acetylmuramoyl--N-acetylglucosamine-L-ala-D-glu-meso-2-6-diaminopimeloyl-D-ala-D-ala + Peptidoglycan polymer (n-1 subunits) <-> Bactoprenyl diphosphate + Peptidoglycan polymer (n subunits)  (cytosol)

16. L-Glutamate:L-cysteine gamma-ligase (ADP-forming), EC 6.3.2.2
   ATP + L-Glutamate + L-Cysteine -> Phosphate + H+ + ADP + gamma-Glutamylcysteine  (cytosol)

17. gamma-L-Glutamyl-L-cysteine:glycine ligase (ADP-forming), EC 6.3.2.3
   ATP + Glycine + gamma-Glutamylcysteine -> Phosphate + H+ + ADP + GSH  (cytosol)

18. 4-Aminobutanoate:2-oxoglutarate aminotransferase, EC 2.6.1.19
   2-Oxoglutarate + GABA <-> L-Glutamate + 4-Oxobutanoate  (cytosol)

19. beta-alanine:2-oxoglutarate aminotransferase, EC 2.6.1.19
   2-Oxoglutarate + beta-Alanine <-> L-Glutamate + 3-Oxopropanoate  (cytosol)

20. 3-hydroxypropanoate:NAD+ oxidoreductase, EC 1.1.1.59
   NAD + Hydracrylic acid <-> H+ + NADH + 3-Oxopropanoate  (cytosol)

21. Succinate-semialdehyde:NADP+ oxidoreductase, EC 1.2.1.79
   H2O + NADP + 4-Oxobutanoate -> 2 H+ + NADPH + Succinate  (cytosol)

22. Transport of succinate, extracellular, EC 2.A.56.-.-
   2 H+ [extracellular space] + Succinate [extracellular space] <-> 2 H+ [cytosol] + Succinate [cytosol]
   Genes: QQQ95860_1 or QQQ95904_1 or QQQ96349_1 or QQQ96355_1 or QQQ96410_1 or QQQ96594_1 or QQQ96991_1 or QQQ97485_1 or QQQ97605_1

23. succinate transport out via proton antiport (periplasm)
   Succinate [cytosol] + H+ [extracellular space] -> H+ [cytosol] + Succinate [extracellular space]
   Genes: QQQ95860_1 or QQQ95904_1 or QQQ96349_1 or QQQ96355_1 or QQQ96410_1 or QQQ96594_1 or QQQ96991_1 or QQQ97485_1 or QQQ97605_1

24. Succinate transport via ABC system
   H2O [cytosol] + ATP [cytosol] + Succinate [extracellular space] -> Phosphate [cytosol] + H+ [cytosol] + ADP [cytosol] + Succinate [cytosol]
   Genes: QQQ96861_1

25. D-Glucose-ABC transport, EC 7.5.2.-
   H2O [cytosol] + ATP [cytosol] + D-Glucose [extracellular space] -> Phosphate [cytosol] + H+ [cytosol] + ADP [cytosol] + D-Glucose [cytosol]
   Genes: QQQ95675_1 or QQQ97767_1

26. ATP phosphohydrolase (polar-amino-acid-importing), EC 3.6.3.21
   H2O [cytosol] + ATP [cytosol] + L-Aspartate [extracellular space] -> Phosphate [cytosol] + H+ [cytosol] + ADP [cytosol] + L-Aspartate [cytosol]
   Genes: QQQ97680_1 or QQQ97866_1 or QQQ97966_1

27. Aspartate-H+ symport
   L-Aspartate [extracellular space] + H+ [extracellular space] <-> H+ [cytosol] + L-Aspartate [cytosol]
   Genes: QQQ95860_1 or QQQ96410_1 or QQQ96480_1 or QQQ96894_1 or QQQ97485_1 or QQQ97605_1

28. sulfate-transporting ATPase, EC 3.6.3.25
   H2O [cytosol] + ATP [cytosol] + Sulfate [extracellular space] -> Phosphate [cytosol] + H+ [cytosol] + ADP [cytosol] + Sulfate [cytosol]

29. sulfate transport in via proton symport, EC 2.A.53.-.-
   Sulfate [extracellular space] + 2 H+ [extracellular space] <-> 2 H+ [cytosol] + Sulfate [cytosol]
   Genes: QQQ97347_1 or QQQ97520_1 or QQQ97523_1 or QQQ97558_1

30. sulfate transport via sodium symport
   Sulfate [extracellular space] + 2 Na+ [extracellular space] <-> Sulfate [cytosol] + 2 Na+ [cytosol]
   Genes: QQQ97347_1 or QQQ97520_1 or QQQ97523_1 or QQQ97558_1

31. D-galactose transport via ABC system
   H2O [cytosol] + ATP [cytosol] + Galactose [extracellular space] -> Phosphate [cytosol] + H+ [cytosol] + ADP [cytosol] + Galactose [cytosol]
   Genes: QQQ95675_1 or QQQ97767_1

32. nonpolar-amino-acid-transporting ATPase, EC 3.6.3.22
   H2O [cytosol] + ATP [cytosol] + L-Proline [extracellular space] -> Phosphate [cytosol] + H+ [cytosol] + ADP [cytosol] + L-Proline [cytosol]
   Genes: QQQ97680_1 or QQQ97974_1

33. Na+/Proline-L symporter
   L-Proline [extracellular space] + Na+ [extracellular space] <-> L-Proline [cytosol] + Na+ [cytosol]
   Genes: QQQ96964_1

34. L-proline transport in via proton symport
   L-Proline [extracellular space] + H+ [extracellular space] <-> H+ [cytosol] + L-Proline [cytosol]
   Genes: QQQ96964_1

35. transport of l-proline [extraorganism-cytosol](secondary symport)
   H+ [extracellular space] + L-Proline [periplasm] <-> H+ [cytosol] + L-Proline [cytosol]
   Genes: QQQ96964_1

36. proline oxidase, EC 1.5.1.2
   L-Proline + Ubiquinone-8 -> H+ + Ubiquinol-8 + 1-Pyrroline-5-carboxylate  (cytosol)

37. L-Proline:NAD+ 5-oxidoreductase, EC 1.5.1.2
   2 H+ + NADH + 1-Pyrroline-5-carboxylate -> NAD + L-Proline  (cytosol)

38. (S)-1-pyrroline-5-carboxylate:NADP+ oxidoreductase, EC 1.2.1.88, 1.5.1.12
   2 H2O + NADP + 1-Pyrroline-5-carboxylate -> H+ + L-Glutamate + NADPH  (cytosol)

39. D-xylose transport via ABC system
   H2O [cytosol] + ATP [cytosol] + Xylose [extracellular space] -> Phosphate [cytosol] + H+ [cytosol] + ADP [cytosol] + Xylose [cytosol]
   Genes: QQQ95675_1 or QQQ97767_1

40. nonpolar-amino-acid-transporting ATPase, EC 3.6.3.22
   H2O [cytosol] + ATP [cytosol] + L-Valine [extracellular space] -> Phosphate [cytosol] + H+ [cytosol] + ADP [cytosol] + L-Valine [cytosol]
   Genes: QQQ97680_1 or QQQ97966_1

41. ATP phosphohydrolase (polar-amino-acid-importing), EC 3.6.3.21
   H2O [cytosol] + ATP [cytosol] + L-Threonine [extracellular space] -> Phosphate [cytosol] + H+ [cytosol] + ADP [cytosol] + L-Threonine [cytosol]
   Genes: QQQ97680_1 or QQQ97866_1

42. L-threonine  via sodium symport (periplasm)
   L-Threonine [extracellular space] + Na+ [extracellular space] <-> L-Threonine [cytosol] + Na+ [cytosol]

43. thiamine transport via ABC system, EC 7.6.2.p
   H2O [cytosol] + ATP [cytosol] + Thiamin [extracellular space] -> Phosphate [cytosol] + H+ [cytosol] + ADP [cytosol] + Thiamin [cytosol]
   Genes: QQQ95882_1

44. Thiamine transporter
   Thiamin [extracellular space] + H+ [extracellular space] <-> H+ [cytosol] + Thiamin [cytosol]
   Genes: QQQ97558_1

45. ATP:thiamine phosphotransferase, EC 2.7.1.89
   ATP + Thiamin -> H+ + ADP + Thiamine phosphate  (cytosol)

46. Uracil permease, EC 2.A.40.-.-
   H+ [extracellular space] + Uracil [extracellular space] <-> H+ [cytosol] + Uracil [cytosol]
   Genes: QQQ97692_1

47. transport of uracil [extraorganism-cytosol](secondary symport)
   H+ [extracellular space] + Uracil [periplasm] <-> H+ [cytosol] + Uracil [cytosol]
   Genes: QQQ97692_1

48. deoxyuridine:orthophosphate 2-deoxy-D-ribosyltransferase, EC 2.4.2.1
   Phosphate + Deoxyuridine <-> Uracil + deoxyribose-1-phosphate  (cytosol)

49. Deoxyguanosine:orthophosphate ribosyltransferase, EC 2.4.2.1
   Phosphate + Deoxyguanosine <-> Guanine + deoxyribose-1-phosphate  (cytosol)

50. guanosine:phosphate alpha-D-ribosyltransferase, EC 2.4.2.1
   Phosphate + Guanosine <-> Ribose 1-phosphate + Guanine  (cytosol)

51. inosine:phosphate alpha-D-ribosyltransferase, EC 2.4.2.1
   Phosphate + Inosine <-> Ribose 1-phosphate + HYXN  (cytosol)

52. Deoxyinosine:orthophosphate ribosyltransferase, EC 2.4.2.1
   Phosphate + Deoxyinosine <-> HYXN + deoxyribose-1-phosphate  (cytosol)

53. Transport of cytidine, extracellular
   H+ [extracellular space] + Cytidine [extracellular space] <-> H+ [cytosol] + Cytidine [cytosol]
   Genes: QQQ97767_1

54. cytidine transport in via sodium symport
   Cytidine [extracellular space] + Na+ [extracellular space] <-> Cytidine [cytosol] + Na+ [cytosol]
   Genes: QQQ97767_1

55. Guanosine ion-coupled transport
   H+ [extracellular space] + Guanosine [extracellular space] <-> H+ [cytosol] + Guanosine [cytosol]
   Genes: QQQ97775_1

56. transport of guanosine [extraorganism-cytosol](secondary symport)
   H+ [extracellular space] + Guanosine [periplasm] <-> H+ [cytosol] + Guanosine [cytosol]
   Genes: QQQ97775_1

57. Na+/malate symporter
   L-Malate [extracellular space] + 2 Na+ [extracellular space] <-> L-Malate [cytosol] + 2 Na+ [cytosol]
   Genes: QQQ95673_1 or QQQ95860_1 or QQQ96355_1 or QQQ96594_1 or QQQ97485_1 or QQQ98004_1

58. Maltose permease MAL31, EC 2.A.56.-.-
   2 H+ [extracellular space] + L-Malate [extracellular space] <-> 2 H+ [cytosol] + L-Malate [cytosol]
   Genes: QQQ95673_1 or QQQ95860_1 or QQQ96355_1 or QQQ96594_1 or QQQ97485_1 or QQQ98004_1

59. transport of malate [extraorganism-cytosol](secondary symport) TDT family
   H+ [extracellular space] + L-Malate [periplasm] <-> H+ [cytosol] + L-Malate [cytosol]
   Genes: QQQ95673_1 or QQQ95860_1 or QQQ96355_1 or QQQ96594_1 or QQQ97485_1 or QQQ98004_1

60. phosphate Na+ symporter
   Phosphate [extracellular space] + 2 Na+ [extracellular space] <-> Phosphate [cytosol] + 2 Na+ [cytosol]
   Genes: QQQ96410_1 or QQQ96617_1 or QQQ96831_1 or QQQ97051_1

61. Transport of citrate, extracellular, EC 2.A.1.6.-
   3 H+ [extracellular space] + Citrate [extracellular space] <-> 3 H+ [cytosol] + Citrate [cytosol]
   Genes: QQQ95904_1 or QQQ96259_1 or QQQ96355_1 or QQQ96991_1

62. transport of citrate [extraorganism-cytosol](secondary symport)
   H+ [extracellular space] + Citrate [periplasm] <-> H+ [cytosol] + Citrate [cytosol]
   Genes: QQQ95904_1 or QQQ96259_1 or QQQ96355_1 or QQQ96991_1

63. Citrate-Mg2+:H+ symporter
   H+ [extracellular space] + Citrate [extracellular space] + Mg [extracellular space] <-> H+ [cytosol] + Citrate [cytosol] + Mg [cytosol]

64. Alanine-Sodium symporter
   Na+ [extracellular space] + L-Alanine [extracellular space] <-> L-Alanine [cytosol] + Na+ [cytosol]
   Genes: QQQ96687_1

65. L-alanine transport in via proton symport
   H+ [extracellular space] + L-Alanine [extracellular space] <-> H+ [cytosol] + L-Alanine [cytosol]
   Genes: QQQ96687_1

66. nonpolar-amino-acid-transporting ATPase, EC 3.6.3.22
   H2O [cytosol] + ATP [cytosol] + L-Methionine [extracellular space] -> Phosphate [cytosol] + H+ [cytosol] + ADP [cytosol] + L-Methionine [cytosol]
   Genes: QQQ96002_1

67. L-methionine methanethiol-lyase, EC 4.4.1.11
   L-Methionine <-> MTTL + 2-Aminobut-2-enoate  (cytosol)

68. Methanethiol Transport
   MTTL [extracellular space] <-> MTTL [cytosol]

69. Inorganic phosphate transporter, EC 2.A.20.-.-
   Phosphate [extracellular space] + 2 H+ [extracellular space] <-> Phosphate [cytosol] + 2 H+ [cytosol]
   Genes: QQQ96410_1 or QQQ96617_1 or QQQ96831_1 or QQQ97051_1

70. Ammonia transport via diffusion
   NH3 [extracellular space] <-> NH3 [cytosol]
   Genes: QQQ96856_1

71. pyruvate reversible transport via proton symport
   H+ [extracellular space] + Pyruvate [extracellular space] <-> H+ [cytosol] + Pyruvate [cytosol]
   Genes: QQQ98085_1

72. (S)-Lactate:NAD+ oxidoreductase, EC 1.1.1.27
   NAD + L-Lactate <-> H+ + Pyruvate + NADH  (cytosol)

73. (R)-Lactate:NAD+ oxidoreductase, EC 1.1.1.28
   NAD + D-Lactate <-> H+ + Pyruvate + NADH  (cytosol)

74. acetate reversible transport via proton symport, EC 2.A.1.13.-
   H+ [extracellular space] + Acetate [extracellular space] <-> H+ [cytosol] + Acetate [cytosol]
   Genes: QQQ95860_1 or QQQ96259_1 or QQQ97558_1

75. Na+/Acetate symport (periplasm)
   Na+ [extracellular space] + Acetate [extracellular space] <-> Acetate [cytosol] + Na+ [cytosol]
   Genes: QQQ95860_1 or QQQ96259_1 or QQQ97558_1

76. Transport of a-ketoglutarate, extracellular, EC 2.A.1.6.-
   2 H+ [extracellular space] + 2-Oxoglutarate [extracellular space] <-> 2 H+ [cytosol] + 2-Oxoglutarate [cytosol]
   Genes: QQQ96355_1 or QQQ96991_1

77. putrescine:2-oxoglutarate aminotransferase, EC 2.6.1.82
   2-Oxoglutarate + Putrescine -> L-Glutamate + 4-Aminobutanal  (cytosol)

78. iron (II) transport via ABC system
   H2O [cytosol] + ATP [cytosol] + Fe2+ [extracellular space] -> Phosphate [cytosol] + H+ [cytosol] + ADP [cytosol] + Fe2+ [cytosol]
   Genes: QQQ95676_1 or QQQ96767_1 or QQQ96861_1 or QQQ97310_1 or QQQ97945_1

79. protoheme ferro-lyase (protoporphyrin-forming), EC 4.99.1.1
   Fe2+ + Protoporphyrin <-> 2 H+ + Heme  (cytosol)

80. heme-transporting ATPase, EC 3.6.3.41
   H2O [cytosol] + ATP [cytosol] + Heme [cytosol] -> Phosphate [cytosol] + H+ [cytosol] + ADP [cytosol] + Heme [extracellular space]

81. sirohydrochlorin ferrochelatase
   Fe2+ + Sirohydrochlorin <-> 2 H+ + Siroheme  (cytosol)

82. D-fructose transport via PEP:Pyr PTS
   Phosphoenolpyruvate [cytosol] + D-Fructose [extracellular space] -> Pyruvate [cytosol] + D-fructose-1-phosphate [cytosol]
   Genes: QQQ97848_1

83. Proline-specific permease
   H+ [extracellular space] + GABA [extracellular space] <-> H+ [cytosol] + GABA [cytosol]

84. transport of 4-aminobutyrate [extraorganism-cytosol](secondary symport)
   H+ [extracellular space] + GABA [periplasm] <-> H+ [cytosol] + GABA [cytosol]

85. D-gluconate transport via proton symport, reversible
   H+ [extracellular space] + GLCN [extracellular space] <-> H+ [cytosol] + GLCN [cytosol]
   Genes: QQQ97010_1

86. potassium irreversible transport via proton symporter, EC 2.A.37.-.-
   H+ [cytosol] + K+ [extracellular space] <-> H+ [extracellular space] + K+ [cytosol]
   Genes: QQQ97045_1 or QQQ97401_1 or QQQ97853_1

87. Na(+)-transporting ATPase, EC 3.6.3.7, 7.2.2.1, 7.2.2.3
   H2O [cytosol] + ATP [cytosol] + Na+ [cytosol] -> Phosphate [cytosol] + H+ [cytosol] + ADP [cytosol] + Na+ [extracellular space]
   Genes: QQQ95688_1 or QQQ95690_1 or QQQ96327_1

88. L-rhamnose transport via proton symport
   H+ [extracellular space] + L-Rhamnose [extracellular space] <-> H+ [cytosol] + L-Rhamnose [cytosol]
   Genes: QQQ97572_1

89. Xanthosine transport via proton symport
   H+ [extracellular space] + Xanthosine [extracellular space] <-> H+ [cytosol] + Xanthosine [cytosol]
   Genes: QQQ97767_1

90. Xanthosine:orthophosphate ribosyltransferase, EC 2.4.2.1
   Phosphate + Xanthosine -> Ribose 1-phosphate + XAN  (cytosol)

91. Xanthine ion-coupled transport, EC 2.A.40.-.-
   H+ [extracellular space] + XAN [extracellular space] <-> H+ [cytosol] + XAN [cytosol]

92. L-fucose transport via proton symport
   H+ [extracellular space] + L-Fucose [extracellular space] <-> H+ [cytosol] + L-Fucose [cytosol]
   Genes: QQQ95675_1

93. L-alanine transport via ABC system (periplasm), EC 3.6.3.22
   H2O [cytosol] + ATP [cytosol] + L-Alanine [extracellular space] -> Phosphate [cytosol] + H+ [cytosol] + ADP [cytosol] + L-Alanine [cytosol]
   Genes: QQQ97573_1 or QQQ97680_1 or QQQ97966_1

94. Chloride/proton antiport
   H+ [cytosol] + 2 Cl- [extracellular space] <-> H+ [extracellular space] + 2 Cl- [cytosol]
   Genes: QQQ97347_1 or QQQ97523_1 or QQQ97558_1

95. deoxyguanosine transport in via proton symport (periplasm)
   H+ [extracellular space] + Deoxyguanosine [extracellular space] <-> H+ [cytosol] + Deoxyguanosine [cytosol]
   Genes: QQQ97767_1

96. D-lactate transport via proton symport (periplasm)
   H+ [extracellular space] + D-Lactate [extracellular space] <-> H+ [cytosol] + D-Lactate [cytosol]
   Genes: QQQ96355_1 or QQQ98004_1

97. transport of d-lactate [extraorganism-cytosol](secondary symport)
   H+ [extracellular space] + D-Lactate [periplasm] <-> H+ [cytosol] + D-Lactate [cytosol]
   Genes: QQQ96355_1 or QQQ98004_1

98. Fructose transport via PEP:Pyr PTS (f6p generating) (periplasm)
   Phosphoenolpyruvate [cytosol] + D-Fructose [extracellular space] -> Pyruvate [cytosol] + D-fructose-6-phosphate [cytosol]
   Genes: QQQ97848_1

99. D-galactonate transport via proton symport (periplasm)
   H+ [extracellular space] + D-Galactonate [extracellular space] <-> H+ [cytosol] + D-Galactonate [cytosol]
   Genes: QQQ97010_1

100. Mercury (Hg+2) ABC transporter (periplasm)
   H2O [cytosol] + ATP [cytosol] + Hg2+ [cytosol] -> Phosphate [cytosol] + H+ [cytosol] + ADP [cytosol] + Hg2+ [extracellular space]
   Genes: QQQ97945_1

101. maltotetraose transport via ABC system (periplasm), EC 3.6.3.18, 7.5.2.1
   H2O [cytosol] + ATP [cytosol] + Maltotetraose [extracellular space] -> Phosphate [cytosol] + H+ [cytosol] + ADP [cytosol] + Maltotetraose [cytosol]
   Genes: QQQ95675_1

102. maltose transport in via proton symport
   Maltose [extracellular space] + H+ [extracellular space] <-> H+ [cytosol] + Maltose [cytosol]
   Genes: QQQ95675_1 or QQQ95844_1

103. D-fructose transport in via proton symport
   H+ [extracellular space] + D-Fructose [extracellular space] <-> H+ [cytosol] + D-Fructose [cytosol]
   Genes: QQQ97051_1

104. D-Glucitol:NAD+ 2-oxidoreductase, EC 1.1.1.14
   NAD + Sorbitol <-> H+ + NADH + D-Fructose  (cytosol)

105. Lead (Pb+2) ABC transporter
   H2O [cytosol] + ATP [cytosol] + Pb [cytosol] -> Phosphate [cytosol] + H+ [cytosol] + ADP [cytosol] + Pb [extracellular space]
   Genes: QQQ96767_1 or QQQ97945_1

106. potassium sodium antiporter
   Na+ [extracellular space] + K+ [cytosol] <-> Na+ [cytosol] + K+ [extracellular space]
   Genes: QQQ97045_1 or QQQ97401_1 or QQQ97853_1

107. L-arabinose transport via ABC system
   H2O [cytosol] + ATP [cytosol] + D-Arabinose [extracellular space] -> Phosphate [cytosol] + H+ [cytosol] + ADP [cytosol] + D-Arabinose [cytosol]
   Genes: QQQ95675_1 or QQQ97767_1

108. D-Arabinose transport via proton symport
   H+ [extracellular space] + D-Arabinose [extracellular space] <-> H+ [cytosol] + D-Arabinose [cytosol]
   Genes: QQQ97342_1 or QQQ97669_1

109. CoA transporter
   CoA [extracellular space] <-> CoA [cytosol]
   Genes: QQQ95969_1

110. ATP phosphohydrolase (polar-amino-acid-importing), EC 3.6.3.21
   H2O [cytosol] + ATP [cytosol] + L-Serine [extracellular space] -> Phosphate [cytosol] + H+ [cytosol] + ADP [cytosol] + L-Serine [cytosol]
   Genes: QQQ97680_1 or QQQ97866_1

111. Phosphatidylserine syntase (n-C18:0), EC 2.7.8.8
   L-Serine + CDP-1,2-dioctadecanoylglycerol -> 2 H+ + CMP + phosphatidylserine dioctadecanoyl  (cytosol)

112. isoheptadecanoyl-CDPdiacylglycerol-serine O-phosphatidyltransferase, EC 2.7.8.8
   L-Serine + CDP-1,2-diisoheptadecanoylglycerol -> 2 H+ + CMP + Diisoheptadecanoylphosphatidylserine  (cytosol)

113. anteisoheptadecanoyl-CDPdiacylglycerol-serine O-phosphatidyltransferase, EC 2.7.8.8
   L-Serine + CDP-1,2-dianteisoheptadecanoylglycerol -> 2 H+ + CMP + Dianteisoheptadecanoylphosphatidylserine  (cytosol)

114. L-serine via sodium symport (periplasm)
   Na+ [extracellular space] + L-Serine [extracellular space] <-> L-Serine [cytosol] + Na+ [cytosol]

115. rxn11140
   H2O [cytosol] + ATP [cytosol] + Maltodextrin [extracellular space] -> Phosphate [cytosol] + H+ [cytosol] + ADP [cytosol] + Maltodextrin [cytosol]
   Genes: QQQ95675_1

116. ammonia transporter
   H+ [extracellular space] + NH3 [extracellular space] -> H+ [cytosol] + NH3 [cytosol]
   Genes: QQQ96856_1

117. transport of lactate [extraorganism-cytosol](secondary symport)
   H+ [extracellular space] + L-Lactate [periplasm] <-> H+ [cytosol] + L-Lactate [cytosol]
   Genes: QQQ96355_1 or QQQ98004_1

118. L-lactate reversible transport via proton symport
   H+ [extracellular space] + L-Lactate [extracellular space] <-> H+ [cytosol] + L-Lactate [cytosol]
   Genes: QQQ96355_1 or QQQ98004_1

119. L-lactate transport out via proton antiport
   L-Lactate [cytosol] + H+ [extracellular space] -> H+ [cytosol] + L-Lactate [extracellular space]
   Genes: QQQ96355_1 or QQQ98004_1

120. transport of fumarate [extraorganism-cytosol](secondary symport)
   H+ [extracellular space] + Fumarate [periplasm] <-> H+ [cytosol] + Fumarate [cytosol]
   Genes: QQQ95860_1 or QQQ96355_1 or QQQ96410_1 or QQQ96480_1 or QQQ96594_1 or QQQ97485_1 or QQQ97605_1

121. Transport of dicarboxylates, extracellular, EC 2.A.56.-.-
   2 H+ [extracellular space] + Fumarate [extracellular space] <-> 2 H+ [cytosol] + Fumarate [cytosol]
   Genes: QQQ95860_1 or QQQ96355_1 or QQQ96410_1 or QQQ96480_1 or QQQ96594_1 or QQQ97485_1 or QQQ97605_1

122. FUMt3
   Fumarate [cytosol] + H+ [extracellular space] -> H+ [cytosol] + Fumarate [extracellular space]
   Genes: QQQ95860_1 or QQQ96355_1 or QQQ96410_1 or QQQ96480_1 or QQQ96594_1 or QQQ97485_1 or QQQ97605_1

123. protoporphyrinogen oxidase (anaerobic), EC 1.3.3.4
   3 Fumarate + ProtoporphyrinogenIX -> 3 Succinate + Protoporphyrin  (cytosol)

124. transport of no3- [extraorganism-cytosol](secondary symport)
   H+ [extracellular space] + Nitrate [periplasm] <-> H+ [cytosol] + Nitrate [cytosol]
   Genes: QQQ95750_1

125. nitrate transport in via proton symport
   Nitrate [extracellular space] + H+ [extracellular space] <-> H+ [cytosol] + Nitrate [cytosol]
   Genes: QQQ95750_1

126. NO3t3
   Nitrate [cytosol] + H+ [extracellular space] -> H+ [cytosol] + Nitrate [extracellular space]
   Genes: QQQ95750_1

127. nitrate-transporting ATPase, EC 3.6.3.26, 7.3.2.e
   H2O [cytosol] + ATP [cytosol] + Nitrate [extracellular space] -> Phosphate [cytosol] + H+ [cytosol] + ADP [cytosol] + Nitrate [cytosol]
   Genes: QQQ97483_1

128. transport of benzoate [periplasm-cytosol](secondary symport) irreversible
   H+ [extracellular space] + Benzoate [extracellular space] <-> H+ [cytosol] + Benzoate [cytosol]
   Genes: QQQ95860_1

129. Taurine transport via proton symport
   H+ [extracellular space] + Taurine [extracellular space] <-> H+ [cytosol] + Taurine [cytosol]
   Genes: QQQ97010_1

130. Itaconate transport via proton symport
   2 H+ [extracellular space] + Itaconate [extracellular space] <-> 2 H+ [cytosol] + Itaconate [cytosol]
   Genes: QQQ95860_1 or QQQ96594_1

131. Agmatine transport via proton antiport
   Agmatine [cytosol] + 2 H+ [extracellular space] -> 2 H+ [cytosol] + Agmatine [extracellular space]
   Genes: QQQ96122_1

132. NADH-Ubiquinone Oxidoreductase (Na+ translocating)
   H+ [cytosol] + NADH [cytosol] + 2 Na+ [cytosol] + Ubiquinone-8 [cytosol] -> NAD [cytosol] + 2 Na+ [extracellular space] + Ubiquinol-8 [cytosol]
   Genes: QQQ95750_1 or QQQ95860_1 or QQQ95877_1 or QQQ96355_1 or QQQ96617_1 or QQQ96685_1 or QQQ96687_1 or QQQ96689_1 or QQQ96831_1 or QQQ96876_1 or QQQ96964_1 or QQQ97010_1 or QQQ97347_1 or QQQ97401_1 or QQQ97523_1 or QQQ97558_1 or QQQ97853_1 or QQQ98004_1

133. 4-Aminobutyrate transport via ABC system
   H2O [cytosol] + ATP [cytosol] + GABA [extracellular space] -> Phosphate [cytosol] + H+ [cytosol] + ADP [cytosol] + GABA [cytosol]
   Genes: QQQ95675_1

134. D-mannose transport via ABC system
   H2O [cytosol] + ATP [cytosol] + D-Mannose [extracellular space] -> Phosphate [cytosol] + H+ [cytosol] + ADP [cytosol] + D-Mannose [cytosol]
   Genes: QQQ95675_1 or QQQ97572_1

135. D-mannitol transport via ABC system
   H2O [cytosol] + ATP [cytosol] + D-Mannitol [extracellular space] -> Phosphate [cytosol] + H+ [cytosol] + ADP [cytosol] + D-Mannitol [cytosol]
   Genes: QQQ95675_1

136. Deoxycholate transporter
   H+ [cytosol] + Deoxycholate [cytosol] <-> H+ [extracellular space] + Deoxycholate [extracellular space]
   Genes: QQQ97523_1 or QQQ97558_1

137. H2Ot5
   H2O [extracellular space] <-> H2O [cytosol]

138. CO2 transporter via diffusion
   CO2 [extracellular space] <-> CO2 [cytosol]

139. O2 transport via diffusion
   O2 [extracellular space] <-> O2 [cytosol]

140. 5-Methylthio-D-ribose transport in/out via proton symport
   H+ [extracellular space] + 5-Methylthio-D-ribose [extracellular space] <-> H+ [cytosol] + 5-Methylthio-D-ribose [cytosol]

141. propionate transp or t in via proton symp or t, EC 2.A.20.-.-
   H+ [extracellular space] + Propionate [extracellular space] <-> H+ [cytosol] + Propionate [cytosol]

142. Urea transport via facilitate diffusion
   Urea [extracellular space] <-> Urea [cytosol]

143. (R)-Propane-1,2-diol transport via diffusion (extracellular to periplasm)
   (R)-1,2-Propanediol [cytosol] <-> (R)-1,2-Propanediol [extracellular space]

144. (S)-Propane-1,2-diol transport via diffusion (extracellular to periplasm)
   1,2-Propanediol [cytosol] <-> 1,2-Propanediol [extracellular space]

145. acetaldehyde transport via diffusion (extracellular to periplasm)
   Acetaldehyde [cytosol] <-> Acetaldehyde [extracellular space]

146. Cyanide transport via diffusion (extracellular to periplasm)
   HCN [cytosol] <-> HCN [extracellular space]

147. Dimethyl sulfoxide transport via diffusion (extracellular to periplasm)
   DMSO [cytosol] <-> DMSO [extracellular space]